One subsystem of PJ (cumbof/muODE), a genome-scale metabolic model of an organism or community that the file does not name: 9 reactions and 5 genes.

1. pyruvate:NAD+ 2-oxidoreductase (CoA-acetylating), EC 1.8.1.4
   Pyruvate + NAD + CoA -> CO2 + NADH + Acetyl-CoA  (cytosol)
   Genes: CP102285_1_1448 or CP102285_1_1450 or CP102285_1_3185
   KEGG R00209; MetaNetX MNXR102425

2. glycine synthase, EC 1.4.4.2
   NAD + Glycine + Tetrahydrofolate -> CO2 + NADH + NH3 + 5-10-Methylenetetrahydrofolate  (cytosol)
   Genes: CP102285_1_2090
   KEGG R01221; MetaNetX MNXR100330

3. Dihydrolipoamide:NAD+ oxidoreductase, EC 1.8.1.4
   NAD + Dihydrolipoamide <-> H+ + NADH + Lipoamide  (cytosol)
   Genes: CP102285_1_1448 or CP102285_1_3185 or CP102285_1_849
   KEGG R01698; MetaNetX MNXR100066

4. 2-oxoadipate dehydrogenase complex, EC 1.8.1.4
   H+ + NAD + CoA + 2-Oxoadipate -> CO2 + NADH + Glutaryl-CoA  (cytosol)
   Genes: CP102285_1_1448 or CP102285_1_1450 or CP102285_1_3185 or CP102285_1_849
   KEGG R01933; MetaNetX MNXR94818

5. Glutaryl-CoA:dihydrolipoamide S-succinyltransferase, EC 2.3.1.61
   Dihydrolipoamide + Glutaryl-CoA <-> H+ + CoA + S-Glutaryldihydrolipoamide  (cytosol)
   Genes: CP102285_1_1450

6. dihydrolipoylprotein:NAD+ oxidoreductase, EC 1.8.1.4
   NAD + Dihydrolipolprotein <-> H+ + NADH + Lipoylprotein  (cytosol)
   Genes: CP102285_1_1448 or CP102285_1_3185 or CP102285_1_849
   KEGG R03815; MetaNetX MNXR100069

7. 2-Oxoglutarate dehydrogenase complex, EC 1.8.1.4
   NAD + 2-Oxoglutarate + CoA -> CO2 + NADH + Succinyl-CoA  (cytosol)
   Genes: CP102285_1_1448 or CP102285_1_1450 or CP102285_1_3185 or CP102285_1_849
   KEGG R08549; MetaNetX MNXR95655

8. succinyl-CoA:enzyme N6-(dihydrolipoyl)lysine S-succinyltransferase, EC 2.3.1.61
   Succinyl-CoA + Dihydrolipoamide <-> CoA + S-Succinyldihydrolipoamide  (cytosol)
   Genes: CP102285_1_1450

9. enzyme N6-(dihydrolipoyl)lysine:NAD+ oxidoreductase, EC 1.8.1.4
   NAD + Dihydrolipoamide-E <-> H+ + NADH + Enzyme N6-(lipoyl)lysine  (cytosol)
   Genes: CP102285_1_1448 or CP102285_1_3185 or CP102285_1_849

Subsystem: 2-oxoglutarate decarboxylation to succinyl-CoA